GCA_051201525.1 (dienerlab/2026_strain_course): L-tyrosine degradation IV (to 4-methylphenol)
Organism: an organism or community that the file does not name
12 reactions and 3 genes.

reaction | equation | compartment | EC | gene rule | PMID
methionine aminotransferase | L-Tyrosine + 4-methylthio 2-oxobutyrate <=> L-Methionine + p-hydroxyphenylpyruvate | cytosol | 2.6.1.1, 2.6.1.57, 2.6.1.5, 2.6.1.27 | CP170812_1_1745 or CP170812_1_2144 or CP170812_1_538 | -
2-keto-4-methylthiobutyrate transamination | L-Glutamate + 4-methylthio 2-oxobutyrate <=> 2-Oxoglutarate + L-Methionine | cytosol | 2.6.1.1, 2.6.1.57, 2.6.1.27 | CP170812_1_1745 or CP170812_1_2144 or CP170812_1_538 | -
L-Aspartate:2-oxoglutarate aminotransferase | 2-Oxoglutarate + L-Aspartate <=> L-Glutamate + Oxaloacetate | cytosol | 2.6.1.1, 2.6.1.57, 2.6.1.27 | CP170812_1_1745 or CP170812_1_2144 or CP170812_1_538 | -
L-Tryptophan:2-oxoglutarate aminotransferase | 2-Oxoglutarate + L-Tryptophan <=> L-Glutamate + Indolepyruvate | cytosol | 2.6.1.1, 2.6.1.57, 2.6.1.27 | CP170812_1_1745 or CP170812_1_2144 or CP170812_1_538 | -
L-Phenylalanine:2-oxoglutarate aminotransferase | 2-Oxoglutarate + L-Phenylalanine <=> L-Glutamate + Phenylpyruvate | cytosol | 2.6.1.1, 2.6.1.57, 2.6.1.27 | CP170812_1_1745 or CP170812_1_2144 or CP170812_1_538 | -
L-Tyrosine:2-oxoglutarate aminotransferase | 2-Oxoglutarate + L-Tyrosine <=> L-Glutamate + p-hydroxyphenylpyruvate | cytosol | 2.6.1.1, 2.6.1.57, 2.6.1.27 | CP170812_1_1745 or CP170812_1_2144 or CP170812_1_538 | -
L-Cysteine:2-oxoglutarate aminotransferase | 2-Oxoglutarate + L-Cysteine <=> L-Glutamate + Mercaptopyruvate | cytosol | 2.6.1.1, 2.6.1.57, 2.6.1.27 | CP170812_1_1745 or CP170812_1_2144 or CP170812_1_538 | -
L-Cysteate:2-oxoglutarate aminotransferase | 2-Oxoglutarate + L-Cysteate <=> L-Glutamate + 3-Sulfopyruvate | cytosol | 2.6.1.1, 2.6.1.57, 2.6.1.27 | CP170812_1_1745 or CP170812_1_2144 or CP170812_1_538 | -
3-Sulfino-L-alanine:2-oxoglutarate aminotransferase | 2-Oxoglutarate + 3-Sulfinoalanine <=> L-Glutamate + 3-Sulfinopyruvate | cytosol | 2.6.1.1, 2.6.1.57, 2.6.1.27 | CP170812_1_1745 or CP170812_1_2144 or CP170812_1_538 | -
5-Hydroxy-L-tryptophan:2-oxoglutarate aminotransferase | 2-Oxoglutarate + 5-Hydroxy-L-tryptophan <=> L-Glutamate + 5-Hydroxyindolepyruvate | cytosol | 2.6.1.1, 2.6.1.57, 2.6.1.27 | CP170812_1_1745 or CP170812_1_2144 or CP170812_1_538 | -
L-erythro-4-Hydroxyglutamate:2-oxoglutarate aminotransferase | 2-Oxoglutarate + (2S,4R)-2-amino-4-hydroxypentanedioate <=> L-Glutamate + (2R)-2-hydroxy-4-oxopentanedioate | cytosol | 2.6.1.1, 2.6.1.57, 2.6.1.27 | CP170812_1_1745 or CP170812_1_2144 or CP170812_1_538 | -
L-arogenate:2-oxoglutarate aminotransferase | Oxaloacetate + Pretyrosine <=> L-Aspartate + Prephenate | cytosol | 2.6.1.1, 2.6.1.57, 2.6.1.27 | CP170812_1_1745 or CP170812_1_2144 or CP170812_1_538 | -